Glycerolipid metabolism in [Fusobacterium] sp. CAG:439 (metagenomic species pangenome msp_0564)
Subsystem of Gut microbiome atlas model msp_0564, a genome-scale metabolic model of [Fusobacterium] sp. CAG:439 (metagenomic species pangenome msp_0564). It holds 8 reactions.
The model file names no subsystems; reactions are grouped by the subsystem or pathway that their identifiers have in BiGG, VMH, KEGG or MetaCyc, so a group may be only a fragment of its pathway.

1. Glycerol:NAD+ oxidoreductase (rxn00763), EC 1.1.1.1, 1.1.1.2, 1.1.1.21, 1.1.1.72
   NADH + H+ + D-Glyceraldehyde → NAD + Glycerol  (cytosol)

2. Glycerol:NADP+ oxidoreductase (rxn00765), EC 1.1.1.1, 1.1.1.2, 1.1.1.21, 1.1.1.72
   NADPH + H+ + D-Glyceraldehyde → NADP + Glycerol  (cytosol)

3. D-Glyceraldehyde:NAD+ oxidoreductase (rxn01286), EC 1.2.1.3
   H2O + NAD + D-Glyceraldehyde → NADH + 2 H+ + Glycerate  (cytosol)

4. propane-1,3-diol:NAD+ 1-oxidoreductase (rxn02235), EC 1.1.1.202
   NADH + H+ + 3-Hydroxypropanal → NAD + 1,3-Propanediol  (cytosol)

5. acyl-CoA:sn-glycerol-3-phosphate 1-O-acyltransferase (rxn05901), EC 2.3.1.15
   Glycerol-3-phosphate + Acyl-CoA → CoA + 1-Acyl-sn-glycerol 3-phosphate  (cytosol)

6. 1-acylglycerol-3-phosphate O-acyltransferase (rxn06140), EC 2.3.1.51
   1-Acyl-sn-glycerol 3-phosphate + Acyl-CoA → CoA + 1,2-diacyl-sn-glycerol 3-phosphate  (cytosol)

7. ATP:1,2-diacylglycerol 3-phosphotransferase (rxn06139), EC 2.7.1.107
   ATP + 1,2-Diacyl-sn-glycerol → ADP + 1,2-diacyl-sn-glycerol 3-phosphate  (cytosol)

8. UDPglucose:1,2-diacylglycerol 3-D-glucosyltransferase (rxn06219), EC 2.4.1.157
   UDP-glucose + 1,2-Diacyl-sn-glycerol ⇌ UDP + Glcbeta1->3acyl2Gro  (cytosol)